Inositol phosphate metabolism in Bifidobacterium animalis subsp lactis BS 01
Subsystem of AGORA2 Bifidobacterium animalis subsp lactis BS 01, a genome-scale metabolic model of Bifidobacterium animalis subsp lactis BS 01, version 2.01. It holds 5 reactions and 3 genes.

1. Myo-inositol-1-phosphate isomerase, EC 5.5.1.4
   1D-myo-inositol 1-phosphate(2-) <-> D-Glucose 6-phosphate  (cytosol)
   Genes: FEM_RS01300
   MetaNetX MNXR69445

2. Myo-Inositol 1-Phosphatase, EC 3.1.3.25
   H2O + 1D-myo-inositol 1-phosphate(2-) -> myo-inositol + phosphate  (cytosol)
   Genes: FEM_RS03375
   Rhea 27673; KEGG R01185; MetaNetX MNXR101570

3. Myo-Inositol 3-Phosphatase, EC 3.1.3.25
   H2O + 1D-myo-inositol 3-phosphate(2-) -> myo-inositol + phosphate  (cytosol)
   Genes: FEM_RS03375
   Rhea 30742; KEGG R01187; MetaNetX MNXR101574

4. Myo-Inositol 4-Phosphatase, EC 3.1.3.25
   H2O + 1D-myo-inositol 4-phosphate(2-) -> myo-inositol + phosphate  (cytosol)
   Genes: FEM_RS03375
   Rhea 30738; KEGG R01186; MetaNetX MNXR101579

5. myo-Inositol-hexakisphosphate 6-phosphohydrolase
   H2O + myo-inositol hexakisphosphate(12-) <-> myo-inositol 1,3,4,5,6-pentakisphosphate(10-) + phosphate  (cytosol)
   Genes: FEM_RS03355